AGORA2 Escherichia coli TW15901: Tetrahydrobiopterin metabolism
Organism: Escherichia coli TW15901
3 reactions and 2 genes.

reaction | equation | compartment | EC | gene rule | PMID
DHPR: 6, 7-Dihydropteridine Reductase | 6,7-dihydrobiopterin + H+ + NADH → NAD+ + 5,6,7,8-tetrahydrobiopterin | cytosol | 1.5.1.34 | BD75_RS19635 | -
GTPCI: GTP Cyclohydrolase I | GTP + H2O → 7,8-dihydroneopterin 3-triphosphate(4-) + Formate + H+ | cytosol | 3.5.4.16 | 1005562.3.2464_1.peg | -
r0398: NADPH:6, 7-Dihydropteridine Oxidoreductase Ec:1.5.1.34 | 6,7-dihydrobiopterin + H+ + NADPH → NADP+ + 5,6,7,8-tetrahydrobiopterin | cytosol | - | BD75_RS19635 | -

Genes: BD75_RS19635, 1005562.3.2464_1.peg